bile acids deconjugation in an organism or community that the file does not name
Subsystem of SRR22360832_bin.9 (ParkinsonLab/Chicken_microbiome), a genome-scale metabolic model of an organism or community that the file does not name. It holds 4 reactions and 1 gene.
The model file names no subsystems; reactions are grouped by the subsystem or pathway that their identifiers have in BiGG, VMH, KEGG or MetaCyc, so a group may be only a fragment of its pathway.

reaction | equation | compartment | EC | gene rule | PMID
rxn02795_c0: Glycochenodeoxycholate amidohydrolase | H2O + Glycochenodeoxycholate → Glycine + Chenodiol | extracellular space | 3.5.1.24 | k141_71772_7765_8736 | -
rxn03094_c0: Glycodeoxycholate amidohydrolase | H2O + Glycodeoxycholate ⇌ Glycine + Deoxycholate | cytosol | 3.5.1.24 | k141_71772_7765_8736 | -
rxn03095_c0: Taurodeoxycholate amidohydrolase | H2O + Taurodeoxycholate ⇌ Deoxycholate + Taurine | cytosol | 3.5.1.24 | - | -
rxn04068_c0: Glycocholate amidohydrolase | H2O + Glycocholate → Glycine + Cholate | extracellular space | 3.5.1.24 | k141_71772_7765_8736 | -